Pathway: Biosynthesis of cofactors - Aeromonas bestiarum (part 2 of 2)
KEGG pathway abes01240
Organism: Aeromonas bestiarum (Prokaryotes > Bacteria > other Gammaproteobacteria > Aeromonas)
The steps and any description are KEGG's general ones. This genome's genes are matched to them by orthology.

## De novo pyrimidine biosynthesis, glutamine (+ PRPP) => UMP (module M00051, complete in this genome)
3. N-Carbamoyl-L-aspartate => (S)-Dihydroorotate. (S)-Dihydroorotate + H2O <=> N-Carbamoyl-L-aspartate (R01993, EC 3.5.2.3). Catalysed by dihydroorotase: IU367_08695, IU367_19770.
4. (S)-Dihydroorotate => Orotate. (S)-Dihydroorotate + Quinone <=> Orotate + Hydroquinone (R01868, EC 1.3.5.2). Catalysed by dihydroorotate dehydrogenase: pyrD (IU367_10830).
5. Orotate + 5-Phospho-alpha-D-ribose 1-diphosphate => Orotidine 5'-phosphate. Orotidine 5'-phosphate + Diphosphate <=> Orotate + 5-Phospho-alpha-D-ribose 1-diphosphate (R01870, EC 2.4.2.10). Catalysed by orotate phosphoribosyltransferase: pyrE (IU367_21155).
6. Orotidine 5'-phosphate => UMP. Orotidine 5'-phosphate <=> UMP + CO2 (R00965, EC 4.1.1.23). Catalysed by orotidine-5'-phosphate decarboxylase: pyrF (IU367_12835).

## Pyrimidine ribonucleotide biosynthesis, UMP => UDP/UTP,CDP/CTP (module M00052, complete in this genome)
1. UMP <=> UDP. ATP + UMP <=> ADP + UDP (R00158, EC 2.7.4.22). Catalysed by uridylate kinase: pyrH (IU367_16090).
2. UDP <=> UTP. ATP + UDP <=> ADP + UTP (R00156, EC 2.7.4.6). Catalysed by nucleoside-diphosphate kinase: ndk (IU367_13125).
3. UTP => CTP. ATP + UTP + Ammonia <=> ADP + Orthophosphate + CTP (R00571, EC 6.3.4.2). Catalysed by CTP synthase: pyrG (IU367_17640). Alternatively: ATP + UTP + L-Glutamine + H2O <=> ADP + Orthophosphate + CTP + L-Glutamate (R00573, EC 6.3.4.2). Catalysed by CTP synthase: pyrG.
4. CTP <=> CDP. ATP + CDP <=> ADP + CTP (R00570, EC 2.7.4.6). Catalysed by nucleoside-diphosphate kinase: ndk.

## NAD biosynthesis, aspartate => quinolinate => NAD (module M00115, complete in this genome)
1. L-Aspartate => Iminoaspartate. L-Aspartate + Oxygen <=> Iminoaspartate + Hydrogen peroxide (R00481, EC 1.4.3.16). Catalysed by L-aspartate oxidase: nadB (IU367_17725).
2. Iminoaspartate => Quinolinate. Quinolinate + 2 H2O + Orthophosphate <=> Iminoaspartate + Glycerone phosphate (R04292, EC 2.5.1.72). Catalysed by quinolinate synthase: nadA (IU367_03385).
3. Quinolinate => Nicotinate D-ribonucleotide. Nicotinate D-ribonucleotide + Diphosphate + CO2 <=> Quinolinate + 5-Phospho-alpha-D-ribose 1-diphosphate (R03348, EC 2.4.2.19). Catalysed by nicotinate-nucleotide pyrophosphorylase (carboxylating): nadC (IU367_19530).
4. Nicotinate D-ribonucleotide => Deamino-NAD+. ATP + Nicotinate D-ribonucleotide <=> Diphosphate + Deamino-NAD+ (R03005, EC 2.7.7.18). Catalysed by nicotinate-nucleotide adenylyltransferase: nadD (IU367_05225).
5. Deamino-NAD+ => NAD+. ATP + Deamino-NAD+ + L-Glutamine + H2O <=> AMP + Diphosphate + NAD+ + L-Glutamate (R00257, EC 6.3.5.1). Catalysed by NAD+ synthase (glutamine-hydrolysing): IU367_18245.

## Coenzyme A biosynthesis, pantothenate => CoA (module M00120, complete in this genome)
1. Pantothenate => D-4'-Phosphopantothenate. ATP + Pantothenate <=> ADP + D-4'-Phosphopantothenate (R03018, EC 2.7.1.33). Catalysed by type I pantothenate kinase: IU367_20405.
2. D-4'-Phosphopantothenate => (R)-4'-Phosphopantothenoyl-L-cysteine. CTP + D-4'-Phosphopantothenate + L-Cysteine <=> CMP + Diphosphate + (R)-4'-Phosphopantothenoyl-L-cysteine (R04231, EC 6.3.2.5). Catalysed by phosphopantothenoylcysteine decarboxylase / phosphopantothenate---cysteine ligase: coaBC (IU367_00445).
3. (R)-4'-Phosphopantothenoyl-L-cysteine => Pantetheine 4'-phosphate. (R)-4'-Phosphopantothenoyl-L-cysteine <=> Pantetheine 4'-phosphate + CO2 (R03269, EC 4.1.1.36). Catalysed by phosphopantothenoylcysteine decarboxylase / phosphopantothenate---cysteine ligase: coaBC.
4. Pantetheine 4'-phosphate => Dephospho-CoA. ATP + Pantetheine 4'-phosphate <=> Diphosphate + Dephospho-CoA (R03035, EC 2.7.7.3). Catalysed by pantetheine-phosphate adenylyltransferase: coaD (IU367_00480).
5. Dephospho-CoA => CoA. ATP + Dephospho-CoA <=> ADP + CoA (R00130, EC 2.7.1.24). Catalysed by dephospho-CoA kinase: coaE (IU367_19555).

## Biotin biosynthesis, pimeloyl-ACP/CoA => biotin (module M00123, complete in this genome)
1. Pimeloyl-[acyl-carrier protein] => 8-Amino-7-oxononanoate. Pimeloyl-[acyl-carrier protein] + L-Alanine <=> 8-Amino-7-oxononanoate + Acyl-carrier protein + CO2 (R10124, EC 2.3.1.47). Catalysed by 8-amino-7-oxononanoate synthase: bioF (IU367_14520).
2. New starting compound: Pimeloyl-CoA => 8-Amino-7-oxononanoate. Pimeloyl-CoA + L-Alanine <=> 8-Amino-7-oxononanoate + CoA + CO2 (R03210, EC 2.3.1.47). Catalysed by 8-amino-7-oxononanoate synthase: bioF.
3. 8-Amino-7-oxononanoate => 7,8-Diaminononanoate. S-Adenosyl-L-methionine + 8-Amino-7-oxononanoate <=> S-Adenosyl-4-methylthio-2-oxobutanoate + 7,8-Diaminononanoate (R03231, EC 2.6.1.62). Catalysed by adenosylmethionine---8-amino-7-oxononanoate aminotransferase: bioA (IU367_14530).
4. 7,8-Diaminononanoate => Dethiobiotin. ATP + 7,8-Diaminononanoate + CO2 <=> ADP + Orthophosphate + Dethiobiotin (R03182, EC 6.3.3.3). Catalysed by dethiobiotin synthetase: bioD (IU367_14510).
5. Dethiobiotin => Biotin. Dethiobiotin + Sulfur donor + 2 S-Adenosyl-L-methionine + 2 e- + 2 H+ <=> Biotin + 2 L-Methionine + 2 5'-Deoxyadenosine (R01078, EC 2.8.1.6). Catalysed by biotin synthase: bioB (IU367_14525).

## Molybdenum cofactor biosynthesis, GTP => molybdenum cofactor (module M00880, complete in this genome)
1. GTP => (8S)-3',8-Cyclo-7,8-dihydroguanosine 5'-triphosphate. GTP + S-Adenosyl-L-methionine + Reduced acceptor <=> (8S)-3',8-Cyclo-7,8-dihydroguanosine 5'-triphosphate + 5'-Deoxyadenosine + L-Methionine + Acceptor (R09394, EC 4.1.99.22). Catalysed by GTP 3',8-cyclase: moaA (IU367_14055).
2. (8S)-3',8-Cyclo-7,8-dihydroguanosine 5'-triphosphate => Precursor Z. (8S)-3',8-Cyclo-7,8-dihydroguanosine 5'-triphosphate + H2O <=> Precursor Z + Diphosphate (R11372, EC 4.6.1.17). Catalysed by cyclic pyranopterin monophosphate synthase: moaC (IU367_14010).
3. Precursor Z => Molybdopterin. Precursor Z + 2 Thiocarboxy-[sulfur-carrier protein] <=> Molybdopterin + 2 Sulfur-carrier protein (R09395, EC 2.8.1.12). Catalysed by molybdopterin synthase catalytic subunit: moaE (IU367_14000).
4. Molybdopterin => Adenylated molybdopterin. ATP + Molybdopterin <=> Diphosphate + Adenylated molybdopterin (R09726, EC 2.7.7.75). Catalysed by molybdopterin adenylyltransferase: moaB (IU367_14015); molybdopterin adenylyltransferase: mog (IU367_04480).
5. Adenylated molybdopterin => Molybdoenzyme molybdenum cofactor. Adenylated molybdopterin + Molybdate <=> Molybdoenzyme molybdenum cofactor + AMP + H2O (R09735, EC 2.10.1.1). Catalysed by molybdopterin molybdotransferase: IU367_06065, moeA (IU367_13970).

## Adenine ribonucleotide biosynthesis, IMP => ADP,ATP (module M00049, complete in this genome)
1. IMP => N6-(1,2-Dicarboxyethyl)-AMP. GTP + IMP + L-Aspartate <=> GDP + Orthophosphate + N6-(1,2-Dicarboxyethyl)-AMP (R01135, EC 6.3.4.4). Catalysed by adenylosuccinate synthase: IU367_05910.
2. N6-(1,2-Dicarboxyethyl)-AMP => AMP. N6-(1,2-Dicarboxyethyl)-AMP <=> Fumarate + AMP (R01083, EC 4.3.2.2). Catalysed by adenylosuccinate lyase: purB (IU367_14850).
3. AMP => ADP. ATP + AMP <=> 2 ADP (R00127, EC 2.7.4.3). Catalysed by adenylate kinase: adk (IU367_12525).
4. ADP => ATP. ATP + NDP <=> ADP + Nucleoside triphosphate (R00331, EC 2.7.4.6). Catalysed by nucleoside-diphosphate kinase: ndk.

## C1-unit interconversion, prokaryotes (module M00140, complete in this genome)
1. Tetrahydrofolate => 5,10-Methylenetetrahydrofolate. 5,10-Methylenetetrahydrofolate + Glycine + H2O <=> Tetrahydrofolate + L-Serine (R00945, EC 2.1.2.1). Catalysed by glycine hydroxymethyltransferase: IU367_04705.
2. 5,10-Methylenetetrahydrofolate <=> 5,10-Methenyltetrahydrofolate. 5,10-Methylenetetrahydrofolate + NADP+ <=> 5,10-Methenyltetrahydrofolate + NADPH (R01220, EC 1.5.1.5). Catalysed by methylenetetrahydrofolate dehydrogenase (NADP+) / methenyltetrahydrofolate cyclohydrolase: folD (IU367_09110).
3. 5,10-Methenyltetrahydrofolate <=> 10-Formyltetrahydrofolate. 5,10-Methenyltetrahydrofolate + H2O <=> 10-Formyltetrahydrofolate + H+ (R01655, EC 3.5.4.9). Catalysed by methylenetetrahydrofolate dehydrogenase (NADP+) / methenyltetrahydrofolate cyclohydrolase: folD.
4. 10-Formyltetrahydrofolate => Tetrahydrofolate. Tetrahydrofolate + Formate + ATP <=> ADP + Orthophosphate + 10-Formyltetrahydrofolate (R00943, EC 6.3.4.3). Catalysed by formate--tetrahydrofolate ligase: IU367_13955.

## Lipoic acid biosynthesis, plants and bacteria, octanoyl-ACP => dihydrolipoyl-E2/H (module M00881, complete in this genome)
1. Octanoyl-[acp] => [Lipoyl-carrier protein E2]-N6-octanoyl-L-lysine. Octanoyl-[acp] + Lipoyl-carrier protein E2 <=> [Lipoyl-carrier protein E2]-N6-octanoyl-L-lysine + Acyl-carrier protein (R12427, EC 2.3.1.181). Catalysed by lipoyl(octanoyl) transferase: lipB (IU367_05180).
2. [Lipoyl-carrier protein E2]-N6-octanoyl-L-lysine => Enzyme N6-(dihydrolipoyl)lysine. [Lipoyl-carrier protein E2]-N6-octanoyl-L-lysine + [Fe-S] cluster scaffold protein carrying a [4Fe-4S]2+ cluster + 2 S-Adenosyl-L-methionine + 2 Reduced [2Fe-2S] ferredoxin + 8 H+ <=> Enzyme N6-(dihydrolipoyl)lysine + [Fe-S] cluster scaffold protein + 2 Hydrogen sulfide + 4 Fe2+ + 2 L-Methionine + 2 5'-Deoxyadenosine + 2 Oxidized [2Fe-2S] ferredoxin (R12423, EC 2.8.1.8). Catalysed by lipoyl synthase: lipA (IU367_05175).
3. From the substrate of step 1: Octanoyl-[acp] => [Glycine cleavage system H]-N6-octanoyl-L-lysine. Octanoyl-[acp] + Glycine cleavage system H <=> [Glycine cleavage system H]-N6-octanoyl-L-lysine + Acyl-carrier protein (R12428, EC 2.3.1.181). Catalysed by lipoyl(octanoyl) transferase: lipB.
4. [Glycine cleavage system H]-N6-octanoyl-L-lysine => Dihydrolipoylprotein. [Glycine cleavage system H]-N6-octanoyl-L-lysine + [Fe-S] cluster scaffold protein carrying a [4Fe-4S]2+ cluster + 2 S-Adenosyl-L-methionine + 2 Reduced [2Fe-2S] ferredoxin + 8 H+ <=> Dihydrolipoylprotein + [Fe-S] cluster scaffold protein + 2 Hydrogen sulfide + 4 Fe2+ + 2 L-Methionine + 2 5'-Deoxyadenosine + 2 Oxidized [2Fe-2S] ferredoxin (R12424, EC 2.8.1.8). Catalysed by lipoyl synthase: lipA.

## Glutathione biosynthesis, glutamate => glutathione (module M00118, complete in this genome)
1. L-Glutamate => gamma-L-Glutamyl-L-cysteine. ATP + L-Glutamate + L-Cysteine <=> ADP + Orthophosphate + gamma-L-Glutamyl-L-cysteine (R00894, EC 6.3.2.2). Catalysed by glutamate---cysteine ligase: IU367_18125.
2. gamma-L-Glutamyl-L-cysteine => Glutathione. ATP + gamma-L-Glutamyl-L-cysteine + Glycine <=> ADP + Orthophosphate + Glutathione (R00497, EC 6.3.2.3). Catalysed by glutathione synthase: gshB (IU367_05830).

## Pimeloyl-ACP biosynthesis, BioC-BioH pathway, malonyl-ACP => pimeloyl-ACP (module M00572, partly present)
1. Malonyl-[acyl-carrier protein] => Malonyl-[acp] methyl ester. S-Adenosyl-L-methionine + Malonyl-[acyl-carrier protein] <=> S-Adenosyl-L-homocysteine + Malonyl-[acp] methyl ester (R09543, EC 2.1.1.197). Catalysed by malonyl-CoA O-methyltransferase: bioC (IU367_14515).
2. Malonyl-[acp] methyl ester => 3-Ketoglutaryl-[acp] methyl ester. Malonyl-[acp] methyl ester + Malonyl-[acyl-carrier protein] <=> 3-Ketoglutaryl-[acp] methyl ester + CO2 + Acyl-carrier protein (R10115, EC 2.3.1.179, 2.3.1.41). Catalysed by 3-oxoacyl-[acyl-carrier-protein] synthase I: IU367_04455, fabB (IU367_09465); 3-oxoacyl-[acyl-carrier-protein] synthase II: IU367_04470, fabF (IU367_11025).
3. 3-Ketoglutaryl-[acp] methyl ester => 3-Hydroxyglutaryl-[acp] methyl ester. 3-Ketoglutaryl-[acp] methyl ester + NADPH + H+ <=> 3-Hydroxyglutaryl-[acp] methyl ester + NADP+ (R10116, EC 1.1.1.100). Catalysed by 3-oxoacyl-[acyl-carrier protein] reductase: fabG (IU367_04465), fabG (IU367_11035), IU367_11850, IU367_19465.
4. 3-Hydroxyglutaryl-[acp] methyl ester => Enoylglutaryl-[acp] methyl ester. 3-Hydroxyglutaryl-[acp] methyl ester <=> Enoylglutaryl-[acp] methyl ester + H2O (R10117, EC 4.2.1.59). Catalysed by 3-hydroxyacyl-[acyl-carrier-protein] dehydratase: fabZ (IU367_16045).
5. Enoylglutaryl-[acp] methyl ester => Glutaryl-[acp] methyl ester. Reaction R10118. No gene is listed for this step.
6. Glutaryl-[acp] methyl ester => 3-Ketopimeloyl-[acp] methyl ester. Glutaryl-[acp] methyl ester + Malonyl-[acyl-carrier protein] <=> 3-Ketopimeloyl-[acp] methyl ester + CO2 + Acyl-carrier protein (R10119, EC 2.3.1.179, 2.3.1.41). Catalysed by 3-oxoacyl-[acyl-carrier-protein] synthase I: IU367_04455, fabB; 3-oxoacyl-[acyl-carrier-protein] synthase II: IU367_04470, fabF.
7. 3-Ketopimeloyl-[acp] methyl ester => 3-Hydroxypimeloyl-[acp] methyl ester. 3-Ketopimeloyl-[acp] methyl ester + NADPH + H+ <=> 3-Hydroxypimeloyl-[acp] methyl ester + NADP+ (R10120, EC 1.1.1.100). Catalysed by 3-oxoacyl-[acyl-carrier protein] reductase: fabG, IU367_11850, IU367_19465.
8. 3-Hydroxypimeloyl-[acp] methyl ester => Enoylpimeloyl-[acp] methyl ester. 3-Hydroxypimeloyl-[acp] methyl ester <=> Enoylpimeloyl-[acp] methyl ester + H2O (R10121, EC 4.2.1.59). Catalysed by 3-hydroxyacyl-[acyl-carrier-protein] dehydratase: fabZ.
9. Enoylpimeloyl-[acp] methyl ester => Pimeloyl-[acyl-carrier protein] methyl ester. Reaction R10122. No gene is listed for this step.
10. Pimeloyl-[acyl-carrier protein] methyl ester => Pimeloyl-[acyl-carrier protein]. Pimeloyl-[acyl-carrier protein] methyl ester + H2O <=> Pimeloyl-[acyl-carrier protein] + Methanol (R09725, EC 3.1.1.85). Catalysed by pimeloyl-[acyl-carrier protein] methyl ester esterase: bioH (IU367_01125).

## Pantothenate biosynthesis, valine/L-aspartate => pantothenate (module M00119, partly present)
1. L-Valine <=> 3-Methyl-2-oxobutanoic acid. L-Valine + 2-Oxoglutarate <=> 3-Methyl-2-oxobutanoic acid + L-Glutamate (R01214, EC 2.6.1.42). Catalysed by branched-chain amino acid aminotransferase: IU367_21055.
2. 3-Methyl-2-oxobutanoic acid => 2-Dehydropantoate. 5,10-Methylenetetrahydrofolate + 3-Methyl-2-oxobutanoic acid + H2O <=> Tetrahydrofolate + 2-Dehydropantoate (R01226, EC 2.1.2.11). Catalysed by 3-methyl-2-oxobutanoate hydroxymethyltransferase: panB (IU367_03775).
3. 2-Dehydropantoate => (R)-Pantoate. (R)-Pantoate + NADP+ <=> 2-Dehydropantoate + NADPH + H+ (R02472, EC 1.1.1.169). Catalysed by 2-dehydropantoate 2-reductase: IU367_16335.
4. New starting compound: L-Aspartate => beta-Alanine. Reaction R00489. No gene is listed for this step.
5. (R)-Pantoate + beta-Alanine => Pantothenate. ATP + (R)-Pantoate + beta-Alanine <=> AMP + Diphosphate + Pantothenate (R02473, EC 6.3.2.1). Catalysed by pantoate--beta-alanine ligase: panC (IU367_03770).

## Further reactions
  Cob(II)yrinate a,c diamide => Adenosyl cobyrinate a,c diamide. 2 ATP + 2 Cob(II)yrinate a,c diamide + [Reduced NADPH---hemoprotein reductase] <=> 2 Triphosphate + 2 Adenosyl cobyrinate a,c diamide + [Oxidized NADPH---hemoprotein reductase] (R12184, EC 2.5.1.17). Catalysed by cob(I)alamin adenosyltransferase: IU367_12805, IU367_20975.
  Adenosyl cobyrinate hexaamide => Adenosyl cobinamide. ATP + Adenosyl cobyrinate hexaamide + (R)-1-Aminopropan-2-ol <=> ADP + Orthophosphate + Adenosyl cobinamide (R07302, EC 6.3.1.10). Catalysed by adenosylcobinamide-phosphate synthase: IU367_13360.
  Adenosyl cobyrinate hexaamide => Adenosyl cobinamide phosphate. Adenosyl cobyrinate hexaamide + D-1-Aminopropan-2-ol O-phosphate + ATP <=> Adenosyl cobinamide phosphate + ADP + Orthophosphate (R06529, EC 6.3.1.10). Catalysed by adenosylcobinamide-phosphate synthase: IU367_13360.
  Coproporphyrin III => Fe-coproporphyrin III. Fe-coproporphyrin III + 2 H+ <=> Coproporphyrin III + Fe2+ (R11329, EC 4.99.1.9). Catalysed by protoporphyrin/coproporphyrin ferrochelatase: hemH.
  D-Fructose 6-phosphate => D-Mannose 6-phosphate. D-Mannose 6-phosphate <=> D-Fructose 6-phosphate (R00772, EC 5.3.1.8). Catalysed by mannose-6-phosphate isomerase: manA (IU367_14740).
  D-Glucose 1-phosphate => UDP-glucose. UTP + D-Glucose 1-phosphate <=> Diphosphate + UDP-glucose (R00289, EC 2.7.7.9). Catalysed by UTP--glucose-1-phosphate uridylyltransferase: galU (IU367_17325).
  UDP-glucose => UDP-glucuronate. UDP-glucose + H2O + 2 NAD+ <=> UDP-glucuronate + 2 NADH + 2 H+ (R00286, EC 1.1.1.22). Catalysed by UDPglucose 6-dehydrogenase: IU367_16715.
  Thiamin monophosphate => Thiamine. Thiamin monophosphate + H2O <=> Thiamine + Orthophosphate (R02135, EC 3.1.3.1). Catalysed by alkaline phosphatase: IU367_07575, IU367_07580.
  8-Amino-7-(carboxyamino)nonanoate => Dethiobiotin. 8-Amino-7-(carboxyamino)nonanoate + ATP <=> Dethiobiotin + ADP + Orthophosphate (R12934, EC 6.3.3.3). Catalysed by dethiobiotin synthetase: bioD.
  Dihydrolipoylprotein => Enzyme N6-(dihydrolipoyl)lysine. Dihydrolipoylprotein + Lipoyl-carrier protein E2 <=> Glycine cleavage system H + Enzyme N6-(dihydrolipoyl)lysine (R12432, EC 2.3.1.204). Catalysed by lipoyl-[GcvH]:protein N-lipoyltransferase: IU367_15585.
  Chorismate => 4-Amino-4-deoxychorismate. Chorismate + L-Glutamine <=> 4-Amino-4-deoxychorismate + L-Glutamate (R01716, EC 2.6.1.85). Catalysed by para-aminobenzoate synthetase component II: IU367_05555; para-aminobenzoate synthetase component I: pabB (IU367_09830).
  4-Amino-4-deoxychorismate => 4-Aminobenzoate. 4-Amino-4-deoxychorismate <=> 4-Aminobenzoate + Pyruvate (R05553, EC 4.1.3.38). Catalysed by 4-amino-4-deoxychorismate lyase: pabC (IU367_11020).
  Heme => Heme O. Heme + H2O + trans,trans-Farnesyl diphosphate <=> Heme O + Diphosphate (R07411, EC 2.5.1.141). Catalysed by heme o synthase: cyoE (IU367_06805), IU367_19230.
  Heme O => Heme A. Heme O + H2O + 2 Acceptor <=> Heme A + 2 Reduced acceptor (R07412, EC 1.17.99.9). Catalysed by heme a synthase: IU367_19235.
  GTP => 7,8-Dihydroneopterin 3'-triphosphate. GTP + H2O <=> 7,8-Dihydroneopterin 3'-triphosphate + Formate (R00424, EC 3.5.4.16). Catalysed by GTP cyclohydrolase IA: folE.
  4-Methyl-5-(2-phosphooxyethyl)thiazole + 4-Amino-5-hydroxymethyl-2-methylpyrimidine diphosphate => Thiamin monophosphate. 4-Amino-5-hydroxymethyl-2-methylpyrimidine diphosphate + 4-Methyl-5-(2-phosphooxyethyl)thiazole <=> Diphosphate + Thiamin monophosphate (R03223, EC 2.5.1.3). Catalysed by hydroxymethylpyrimidine kinase / phosphomethylpyrimidine kinase / thiamine-phosphate diphosphorylase: thiE.
  NAD+ => NADP+. ATP + NAD+ <=> ADP + NADP+ (R00104, EC 2.7.1.23). Catalysed by NAD+ kinase: nadK (IU367_06590).
  Dihydrofolate <=> Folate. Dihydrofolate + NAD+ <=> Folate + NADH + H+ (R02235, EC 1.5.1.3). Catalysed by dihydrofolate reductase: folA.
  Folate => Tetrahydrofolate. Tetrahydrofolate + 2 NAD+ <=> Folate + 2 NADH + 2 H+ (R00937, EC 1.5.1.3). Catalysed by dihydrofolate reductase: folA.
  Tetrahydrofolate <=> THF-L-glutamate. ATP + Tetrahydrofolate + L-Glutamate <=> ADP + Orthophosphate + THF-L-glutamate (R00942, EC 6.3.2.17). Catalysed by dihydrofolate synthase / folylpolyglutamate synthase: folC.
  Folate => Tetrahydrofolate. Tetrahydrofolate + 2 NADP+ <=> Folate + 2 NADPH + 2 H+ (R00940, EC 1.5.1.3). Catalysed by dihydrofolate reductase: folA.
  Dihydrofolate <=> Folate. Dihydrofolate + NADP+ <=> Folate + NADPH + H+ (R02236, EC 1.5.1.3). Catalysed by dihydrofolate reductase: folA.
  UDP-glucuronate <=> UDP-D-galacturonate (R01385, EC 5.1.3.6). Catalysed by UDP-glucuronate 4-epimerase: IU367_16875.
  4-Amino-5-hydroxymethyl-2-methylpyrimidine => 4-Amino-2-methyl-5-(phosphooxymethyl)pyrimidine. ATP + 4-Amino-5-hydroxymethyl-2-methylpyrimidine <=> ADP + 4-Amino-2-methyl-5-(phosphooxymethyl)pyrimidine (R03471, EC 2.7.1.49). Catalysed by hydroxymethylpyrimidine kinase / phosphomethylpyrimidine kinase / thiamine-phosphate diphosphorylase: thiE.
  Enzyme N6-(dihydrolipoyl)lysine <=> Enzyme N6-(lipoyl)lysine. Enzyme N6-(dihydrolipoyl)lysine + NAD+ <=> Enzyme N6-(lipoyl)lysine + NADH + H+ (R07618, EC 1.8.1.4). Catalysed by dihydrolipoyl dehydrogenase: lpdA (IU367_19500).
  Pyridoxal <=> Pyridoxal phosphate. ATP + Pyridoxal <=> ADP + Pyridoxal phosphate (R00174, EC 2.7.1.35). Catalysed by pyridoxine kinase: pdxY (IU367_09920), pdxY (IU367_16000).
  L-Methionine => S-Adenosyl-L-methionine. Orthophosphate + Diphosphate + S-Adenosyl-L-methionine <=> ATP + L-Methionine + H2O (R00177, EC 2.5.1.6). Catalysed by S-adenosylmethionine synthetase: IU367_05850.
  Nicotinamide => Nicotinate. Nicotinamide + H2O <=> Nicotinate + Ammonia (R01268, EC 3.5.1.19). Catalysed by nicotinamidase/pyrazinamidase: IU367_21095.
  Nicotinate => Nicotinate D-ribonucleotide. Nicotinate D-ribonucleotide + Diphosphate + ADP + Orthophosphate <=> Nicotinate + 5-Phospho-alpha-D-ribose 1-diphosphate + ATP + H2O + H+ (R01724, EC 6.3.4.21). Catalysed by nicotinate phosphoribosyltransferase: pncB (IU367_21100).
  Cob(I)alamin => Cobamide coenzyme. ATP + Cob(I)alamin <=> Triphosphate + Cobamide coenzyme (R01492, EC 2.5.1.17). Catalysed by cob(I)alamin adenosyltransferase: IU367_12805, IU367_20975.
  Pyridoxine <=> Pyridoxine phosphate. ATP + Pyridoxine <=> ADP + Pyridoxine phosphate (R01909, EC 2.7.1.35). Catalysed by pyridoxine kinase: pdxY.
  3-(4-Hydroxyphenyl)pyruvate => Homogentisate. 3-(4-Hydroxyphenyl)pyruvate + Oxygen <=> Homogentisate + CO2 (R02521, EC 1.13.11.27). Catalysed by 4-hydroxyphenylpyruvate dioxygenase: hppD (IU367_08380).
  L-Cysteine => [Enzyme]-S-sulfanylcysteine. [Enzyme]-cysteine + L-Cysteine <=> [Enzyme]-S-sulfanylcysteine + L-Alanine (R07460, EC 2.8.1.7). Catalysed by cysteine desulfurase: IU367_13165.
  Octanoic acid => [Lipoyl-carrier protein E2]-N6-octanoyl-L-lysine. ATP + Octanoic acid + Lipoyl-carrier protein E2 <=> [Lipoyl-carrier protein E2]-N6-octanoyl-L-lysine + AMP + Diphosphate (R12429, EC 6.3.1.20). Catalysed by lipoate---protein ligase: IU367_06670.
  7,8-Dihydrobiopterin => Tetrahydrobiopterin. Tetrahydrobiopterin + NADP+ <=> 7,8-Dihydrobiopterin + NADPH + H+ (R11765, EC 1.5.1.3). Catalysed by dihydrofolate reductase: folA.
  THF-polyglutamate <=> THF-polyglutamate. ATP + THF-polyglutamate(n) + L-Glutamate <=> ADP + Orthophosphate + THF-polyglutamate(n+1) (R04241, EC 6.3.2.17). Catalysed by dihydrofolate synthase / folylpolyglutamate synthase: folC.

## Other genes on the map
  IU367_13185: SCP2 domain-containing protein [K24843]

## Modules complete in this genome
  Riboflavin biosynthesis, plants and bacteria, GTP => riboflavin/FMN/FAD (M00125)
  Tetrahydrofolate biosynthesis, GTP => THF (M00126)
  Thiamine biosynthesis, prokaryotes, AIR (+ DXP/tyrosine) => TMP/TPP (M00127)
  Adenine ribonucleotide biosynthesis, IMP => ADP,ATP (M00049)
  De novo pyrimidine biosynthesis, glutamine (+ PRPP) => UMP (M00051)
  Pyrimidine ribonucleotide biosynthesis, UMP => UDP/UTP,CDP/CTP (M00052)
  C1-unit interconversion, prokaryotes (M00140)
  NAD biosynthesis, aspartate => quinolinate => NAD (M00115)
  Menaquinone biosynthesis, chorismate (+ polyprenyl-PP) => menaquinol (M00116)
  Ubiquinone biosynthesis, prokaryotes, chorismate (+ polyprenyl-PP) => ubiquinol (M00117)
  Glutathione biosynthesis, glutamate => glutathione (M00118)
  Coenzyme A biosynthesis, pantothenate => CoA (M00120)
  Heme biosynthesis, plants and bacteria, glutamate => heme (M00121)
  Biotin biosynthesis, pimeloyl-ACP/CoA => biotin (M00123)
  Pyridoxal phosphate biosynthesis, erythrose-4P => pyridoxal-P (M00124)
  Siroheme biosynthesis, glutamyl-tRNA => siroheme (M00846)
  Lipoic acid biosynthesis, plants and bacteria, octanoyl-ACP => dihydrolipoyl-E2/H (M00881)
  Molybdenum cofactor biosynthesis, GTP => molybdenum cofactor (M00880)
  Ubiquinone biosynthesis, O2-independent, prokaryotes, chorismate (+ polyprenyl-PP) => ubiquinol (M00989)
